One subsystem of blankName (saracardoso/Metabolic_Models), a genome-scale metabolic model of Homo sapiens: 84 reactions and 69 genes.

reaction | equation | compartment | EC | gene rule | PMID
MAR07274 | dolichyl-phosphate-D-mannose + G00006 => dolichyl-phosphate + G10595 + H+ | endoplasmic reticulum | 2.4.1.258 | ALG3 | -
MAR07261 | dolichyl-phosphate + H2O => dolichol + Pi | endoplasmic reticulum | 2.4.1.256 | ALG10 | - Closed in the default model.
Dolichol Diffusion, Human (Uterus) | dolichol [endoplasmic reticulum] => dolichol [cytosol] | several | 3.6.1.43 | - | - Closed in the default model.
MAR07263 | CTP + dolichol => CDP + dolichyl-phosphate + H+ | cytosol | 2.7.1.108 | DOLK | - Closed in the default model.
MAR07264 | dolichyl-phosphate + UDP-N-acetylglucosamine => N-acetyl-D-glucosaminyldiphosphodolichol + UMP | cytosol | 2.7.8.15 | DPAGT1 | -
MAR07265 | N-acetyl-D-glucosaminyldiphosphodolichol + UDP-N-acetylglucosamine => H+ + N,N-chitobiosyldiphosphodolichol + UDP | cytosol | 2.4.1.141 | ALG13 or ALG14 | -
MAR07266 | GDP-mannose + N,N-chitobiosyldiphosphodolichol => beta-D-mannosyldiacetylchitobiosyldiphosphodolichol + GDP + H+ | cytosol | 2.4.1.142 | ALG1 | -
MAR07267 | beta-D-mannosyldiacetylchitobiosyldiphosphodolichol + GDP-mannose => alpha-D-mannosyl-beta-D-mannosyl-diacetylchitobiosyldiphosphodolichol + GDP + H+ | cytosol | 2.4.1.132 | ALG2 | -
MAR07268 | alpha-D-mannosyl-beta-D-mannosyl-diacetylchitobiosyldiphosphodolichol + GDP-mannose => G00005 + GDP + H+ | cytosol | 2.4.1.257 | ALG2 | -
MAR07269 | G00005 + GDP-mannose => G10526 + GDP + H+ | cytosol | 2.4.1.131 | ALG11 | -
MAR07270 | G10526 + GDP-mannose => G00006 + GDP + H+ | cytosol | 2.4.1.131 | ALG11 | -
MAR07271 | dolichyl-phosphate + GDP-mannose => dolichyl-phosphate-D-mannose + GDP | cytosol | 2.4.1.83 | (DPM1 and DPM2 and DPM3) or ALG12 | -
UDPglucose:Dolichyl-Phosphate Beta-D-Glucosyltransferase (Liver) | dolichyl-phosphate + UDP-glucose => UDP + dolichyl-D-glucosyl-phosphate | cytosol | 2.4.1.117 | ALG5 | 8280060
Dolichyl Beta-D-Glucosyl Phosphate Flippase (Liver) | dolichyl-D-glucosyl-phosphate [cytosol] => dolichyl-D-glucosyl-phosphate [endoplasmic reticulum] | several | - | - | 12137737
MAR07279 | dolichyl-D-glucosyl-phosphate + G00007 => dolichyl-phosphate + G10598 + H+ | endoplasmic reticulum | 2.4.1.267 | ALG6 | -
MAR07278 | dolichyl-phosphate + UDP-glucose => dolichyl-D-glucosyl-phosphate + UDP | endoplasmic reticulum | 2.4.1.117 | ALG5 | - Closed in the default model.
MAR07280 | dolichyl-D-glucosyl-phosphate + G10598 => dolichyl-phosphate + G10599 + H+ | endoplasmic reticulum | 2.4.1.265 | ALG8 | -
MAR07281 | dolichyl-D-glucosyl-phosphate + G10599 => (Glc)3 (GlcNAc)2 (Man)9 (PP-Dol)1 + dolichyl-phosphate + H+ | endoplasmic reticulum | 2.4.1.256 | ALG10 or ALG10B or ALG8 | -
MAR07285 | (Glc)3 (GlcNAc)2 (Man)9 (PP-Dol)1 + [protein]-L-asparagine => (alpha-D-Glucosyl)3-(alpha-D-mannosyl)8-beta-D-mannosyl-diacetylchitobiosyl-L-asparagine (protein) + dolichyl-diphosphate + H+ | endoplasmic reticulum | 2.4.99.18 | (RPN2 and DAD1 and STT3A and RPN1 and DDOST) or (TUSC3 and RPN2 and DAD1 and STT3B and RPN1 and DDOST) | -
MAR07286 | (alpha-D-Glucosyl)3-(alpha-D-mannosyl)8-beta-D-mannosyl-diacetylchitobiosyl-L-asparagine (protein) + H2O => (alpha-D-Glucosyl)2-(alpha-D-mannosyl)8-beta-D-mannosyl-diacetylchitobiosyl-L-asparagine (protein) + glucose | endoplasmic reticulum | 3.2.1.106 | MOGS | -
MAR07287 | (alpha-D-Glucosyl)2-(alpha-D-mannosyl)8-beta-D-mannosyl-diacetylchitobiosyl-L-asparagine (protein) + H2O => (alpha-D-Glucosyl)-(alpha-D-mannosyl)8-beta-D-mannosyl-diacetylchitobiosyl-L-asparagine (protein) + glucose | endoplasmic reticulum | 3.2.1.84 | GANAB | -
MAR07288 | (alpha-D-Glucosyl)-(alpha-D-mannosyl)8-beta-D-mannosyl-diacetylchitobiosyl-L-asparagine (protein) + H2O => glucosyl-(alpha-D-mannosyl)7-beta-D-mannosyl-diacetylchitobiosyl-L-asparagine, isoform C (protein) + mannose | endoplasmic reticulum | - | - | - Closed in the default model.
MAR07291 | glucosyl-(alpha-D-mannosyl)7-beta-D-mannosyl-diacetylchitobiosyl-L-asparagine, isoform C (protein) + H2O => glucosyl-(alpha-D-mannosyl)6-beta-D-mannosyl-diacetylchitobiosyl-L-asparagine (protein) + mannose | endoplasmic reticulum | 3.2.1.113 | MAN1A1 or MAN1C1 or MAN1B1 or MAN1A2 | - Closed in the default model.
MAR07289 | (alpha-D-Glucosyl)-(alpha-D-mannosyl)8-beta-D-mannosyl-diacetylchitobiosyl-L-asparagine (protein) + H2O => glucosyl-(alpha-D-mannosyl)7-beta-D-mannosyl-diacetylchitobiosyl-L-asparagine, isoform B (protein) + mannose | endoplasmic reticulum | 3.2.1.113 | MAN1A1 or MAN1C1 or MAN1B1 or MAN1A2 | -
MAR07292 | glucosyl-(alpha-D-mannosyl)7-beta-D-mannosyl-diacetylchitobiosyl-L-asparagine, isoform B (protein) + H2O => glucosyl-(alpha-D-mannosyl)6-beta-D-mannosyl-diacetylchitobiosyl-L-asparagine (protein) + mannose | endoplasmic reticulum | - | - | -
MAR07290 | (alpha-D-Glucosyl)-(alpha-D-mannosyl)8-beta-D-mannosyl-diacetylchitobiosyl-L-asparagine (protein) + H2O => (alpha-D-mannosyl)8-beta-D-mannosyl-diacetylchitobiosyl-L-asparagine (protein) + glucose | endoplasmic reticulum | - | - | - Closed in the default model.
MAR07293 | (alpha-D-mannosyl)8-beta-D-mannosyl-diacetylchitobiosyl-L-asparagine (protein) + H2O => (alpha-D-mannosyl)7-beta-D-mannosyl-diacetylchitobiosyl-L-asparagine, isoform B (protein) + mannose | endoplasmic reticulum | 3.2.1.113 | MAN1A1 or MAN1C1 or MAN1B1 or MAN1A2 | - Closed in the default model.
MAR08691 | dolichyl-diphosphate + H2O => dolichyl-phosphate + H+ + Pi | endoplasmic reticulum | - | DOLPP1 | -
MAR08692 | dolichyl-D-glucosyl-phosphate + H2O => dolichyl-phosphate + glucose + H+ | endoplasmic reticulum | - | - | - Closed in the default model.
MAR07275 | dolichyl-phosphate-D-mannose + G10595 => dolichyl-phosphate + G10596 + H+ | endoplasmic reticulum | 2.4.1.259 | (DPM1 and DPM2 and DPM3) or ALG9 | -
MAR07276 | dolichyl-phosphate-D-mannose + G10596 => dolichyl-phosphate + G10597 + H+ | endoplasmic reticulum | 2.4.1.260 | ALG12 or ALG3 | -
MAR07277 | dolichyl-phosphate-D-mannose + G10597 => dolichyl-phosphate + G00007 + H+ | endoplasmic reticulum | 2.4.1.261 | ALG9 | -
MAR07301 | (alpha-D-Glucosyl)3-(alpha-D-mannosyl)8-beta-D-mannosyl-diacetylchitobiosyl-L-asparagine (protein) + 4 H2O => (alpha-D-mannosyl)7-beta-D-mannosyl-diacetylchitobiosyl-L-asparagine, isoform A (protein) + 3 glucose + mannose | Golgi apparatus | - | - | - Closed in the default model.
MAR07310 | (alpha-D-mannosyl)7-beta-D-mannosyl-diacetylchitobiosyl-L-asparagine, isoform A (protein) + H2O => (alpha-D-mannosyl)6-beta-D-mannosyl-diacetylchitobiosyl-L-asparagine (protein) (A) + mannose | Golgi apparatus | 3.2.1.113 | MAN1A1 or MAN1C1 or MAN1B1 or MAN1A2 | - Closed in the default model.
MAR07315 | (alpha-D-mannosyl)6-beta-D-mannosyl-diacetylchitobiosyl-L-asparagine (protein) (A) + H2O => (alpha-D-mannosyl)5-beta-D-mannosyl-diacetylchitobiosyl-L-asparagine (protein) (C) + mannose | Golgi apparatus | 3.2.1.113 | MAN1A1 or MAN1C1 or MAN1B1 or MAN1A2 | - Closed in the default model.
MAR07320 | (alpha-D-mannosyl)5-beta-D-mannosyl-diacetylchitobiosyl-L-asparagine (protein) (C) + H2O => (alpha-D-mannosyl)4-beta-D-mannosyl-diacetylchitobiosyl-L-asparagine (protein) + mannose | Golgi apparatus | 3.2.1.113 | MAN1A1 or MAN1C1 or MAN1B1 or MAN1A2 | - Closed in the default model.
MAR07323 | (alpha-D-mannosyl)4-beta-D-mannosyl-diacetylchitobiosyl-L-asparagine (protein) + UDP-N-acetylglucosamine => H+ + nm4masn + UDP | Golgi apparatus | 2.4.1.101 | MGAT1 | -
MAR07324 | 2 H2O + nm4masn => 2 mannose + nm2masn | Golgi apparatus | 3.2.1.114 | MAN2A1 or MAN2A2 | -
MAR07325 | nm2masn + UDP-N-acetylglucosamine => H+ + n2m2masn + UDP | Golgi apparatus | 2.4.1.143 | MGAT2 | -
MAR07326 | n2m2masn + UDP-N-acetylglucosamine => H+ + n2m2nmasn + UDP | Golgi apparatus | 2.4.1.144 | MGAT3 | -
MAR07327 | n2m2masn + UDP-N-acetylglucosamine => G00020 + H+ + UDP | Golgi apparatus | 2.4.1.145 | MGAT4A or MGAT4B or MGAT4C | -
MAR07328 | G00020 + UDP-N-acetylglucosamine => G00021 + H+ + UDP | Golgi apparatus | 2.4.1.155 | MGAT5 | -
MAR07329 | G00021 + UDP-N-acetylglucosamine => G00022 + H+ + UDP | Golgi apparatus | 2.4.1.201 | MGAT4C | 10570912
MAR07332 | GDP-L-fucose + n2m2masn => fn2m2masn + GDP + H+ | Golgi apparatus | 2.4.1.68 | FUT8 | -
MAR07333 | fn2m2masn + 2 UDP-galactose => 2 H+ + l2fn2m2masn + 2 UDP | Golgi apparatus | 2.4.1.38 | B4GALT1 or B4GALT2 or B4GALT5 or B4GALT3 | -
MAR07334 | 2 CMP-N-acetylneuraminate + l2fn2m2masn => 2 CMP + 2 H+ + PA6 | Golgi apparatus | 2.4.99.1 | ST6GAL1 or ST6GAL2 | -
MAR08693 | n2m2masn + UDP-N-acetylglucosamine => H+ + n3m2masn + UDP | Golgi apparatus | 2.4.1.145 | MGAT4A or MGAT4B or MGAT4C | -
MAR08694 | n3m2masn + UDP-N-acetylglucosamine => H+ + n4m2masn + UDP | Golgi apparatus | 2.4.1.155 | MGAT5 | -
MAR08695 | n4m2masn + UDP-N-acetylglucosamine => H+ + n5m2masn + UDP | Golgi apparatus | - | - | -
MAR07313 | (alpha-D-mannosyl)7-beta-D-mannosyl-diacetylchitobiosyl-L-asparagine, isoform A (protein) + H2O => (alpha-D-mannosyl)6-beta-D-mannosyl-diacetylchitobiosyl-L-asparagine (protein) (C) + mannose | Golgi apparatus | 3.2.1.113 | MAN1A1 or MAN1C1 or MAN1B1 or MAN1A2 | - Closed in the default model.
MAR07319 | (alpha-D-mannosyl)6-beta-D-mannosyl-diacetylchitobiosyl-L-asparagine (protein) (C) + H2O => (alpha-D-mannosyl)5-beta-D-mannosyl-diacetylchitobiosyl-L-asparagine (protein) (C) + mannose | Golgi apparatus | 3.2.1.113 | MAN1A1 or MAN1C1 or MAN1B1 or MAN1A2 | - Closed in the default model.
MAR07302 | (alpha-D-Glucosyl)2-(alpha-D-mannosyl)8-beta-D-mannosyl-diacetylchitobiosyl-L-asparagine (protein) + 3 H2O => (alpha-D-mannosyl)7-beta-D-mannosyl-diacetylchitobiosyl-L-asparagine, isoform A (protein) + 2 glucose + mannose | Golgi apparatus | - | - | - Closed in the default model.
MAR07303 | (alpha-D-Glucosyl)-(alpha-D-mannosyl)8-beta-D-mannosyl-diacetylchitobiosyl-L-asparagine (protein) + 2 H2O => (alpha-D-mannosyl)7-beta-D-mannosyl-diacetylchitobiosyl-L-asparagine, isoform A (protein) + glucose + mannose | Golgi apparatus | - | - | - Closed in the default model.
MAR07304 | glucosyl-(alpha-D-mannosyl)7-beta-D-mannosyl-diacetylchitobiosyl-L-asparagine, isoform C (protein) + 2 H2O => (alpha-D-mannosyl)6-beta-D-mannosyl-diacetylchitobiosyl-L-asparagine (protein) (C) + glucose + mannose | Golgi apparatus | - | - | - Closed in the default model.
MAR07305 | glucosyl-(alpha-D-mannosyl)7-beta-D-mannosyl-diacetylchitobiosyl-L-asparagine, isoform B (protein) + 2 H2O => (alpha-D-mannosyl)6-beta-D-mannosyl-diacetylchitobiosyl-L-asparagine (protein) (B2) + glucose + mannose | Golgi apparatus | - | - | - Closed in the default model.
MAR07317 | (alpha-D-mannosyl)6-beta-D-mannosyl-diacetylchitobiosyl-L-asparagine (protein) (B2) + H2O => (alpha-D-mannosyl)5-beta-D-mannosyl-diacetylchitobiosyl-L-asparagine (protein) (B1) + mannose | Golgi apparatus | 3.2.1.113 | MAN1A1 or MAN1C1 or MAN1B1 or MAN1A2 | - Closed in the default model.
MAR07321 | (alpha-D-mannosyl)5-beta-D-mannosyl-diacetylchitobiosyl-L-asparagine (protein) (B1) + H2O => (alpha-D-mannosyl)4-beta-D-mannosyl-diacetylchitobiosyl-L-asparagine (protein) + mannose | Golgi apparatus | 3.2.1.113 | MAN1A1 or MAN1C1 or MAN1B1 or MAN1A2 | -
MAR07318 | (alpha-D-mannosyl)6-beta-D-mannosyl-diacetylchitobiosyl-L-asparagine (protein) (B2) + H2O => (alpha-D-mannosyl)5-beta-D-mannosyl-diacetylchitobiosyl-L-asparagine (protein) (B2) + mannose | Golgi apparatus | 3.2.1.113 | MAN1A1 or MAN1C1 or MAN1B1 or MAN1A2 | - Closed in the default model.
MAR07322 | (alpha-D-mannosyl)5-beta-D-mannosyl-diacetylchitobiosyl-L-asparagine (protein) (B2) + H2O => (alpha-D-mannosyl)4-beta-D-mannosyl-diacetylchitobiosyl-L-asparagine (protein) + mannose | Golgi apparatus | 3.2.1.113 | MAN1A1 or MAN1C1 or MAN1B1 or MAN1A2 | - Closed in the default model.
MAR07306 | glucosyl-(alpha-D-mannosyl)6-beta-D-mannosyl-diacetylchitobiosyl-L-asparagine (protein) + 2 H2O => (alpha-D-mannosyl)5-beta-D-mannosyl-diacetylchitobiosyl-L-asparagine (protein) (B1) + glucose + mannose | Golgi apparatus | - | - | -
MAR07308 | (alpha-D-mannosyl)8-beta-D-mannosyl-diacetylchitobiosyl-L-asparagine (protein) + H2O => (alpha-D-mannosyl)7-beta-D-mannosyl-diacetylchitobiosyl-L-asparagine, isoform A (protein) + mannose | Golgi apparatus | 3.2.1.113 | MAN1A1 or MAN1C1 or MAN1B1 or MAN1A2 | - Closed in the default model.
MAR07309 | (alpha-D-mannosyl)8-beta-D-mannosyl-diacetylchitobiosyl-L-asparagine (protein) + H2O => (alpha-D-mannosyl)7-beta-D-mannosyl-diacetylchitobiosyl-L-asparagine, isoform C (protein) + mannose | Golgi apparatus | 3.2.1.113 | MAN1A1 or MAN1C1 or MAN1B1 or MAN1A2 | - Closed in the default model.
MAR07314 | (alpha-D-mannosyl)7-beta-D-mannosyl-diacetylchitobiosyl-L-asparagine, isoform C (protein) + H2O => (alpha-D-mannosyl)6-beta-D-mannosyl-diacetylchitobiosyl-L-asparagine (protein) (C) + mannose | Golgi apparatus | 3.2.1.113 | MAN1A1 or MAN1C1 or MAN1B1 or MAN1A2 | - Closed in the default model.
MAR07311 | (alpha-D-mannosyl)7-beta-D-mannosyl-diacetylchitobiosyl-L-asparagine, isoform B (protein) + H2O => (alpha-D-mannosyl)6-beta-D-mannosyl-diacetylchitobiosyl-L-asparagine (protein) (B1) + mannose | Golgi apparatus | 3.2.1.113 | MAN1A1 or MAN1C1 or MAN1B1 or MAN1A2 | - Closed in the default model.
MAR07316 | (alpha-D-mannosyl)6-beta-D-mannosyl-diacetylchitobiosyl-L-asparagine (protein) (B1) + H2O => (alpha-D-mannosyl)5-beta-D-mannosyl-diacetylchitobiosyl-L-asparagine (protein) (B1) + mannose | Golgi apparatus | 3.2.1.113 | MAN1A1 or MAN1C1 or MAN1B1 or MAN1A2 | - Closed in the default model.
MAR07312 | (alpha-D-mannosyl)7-beta-D-mannosyl-diacetylchitobiosyl-L-asparagine, isoform B (protein) + H2O => (alpha-D-mannosyl)6-beta-D-mannosyl-diacetylchitobiosyl-L-asparagine (protein) (B2) + mannose | Golgi apparatus | 3.2.1.113 | MAN1A1 or MAN1C1 or MAN1B1 or MAN1A2 | - Closed in the default model.
MAR07580 | H2O + PA6 => 6-deoxy-L-galactose + de-Fuc form of PA6 | extracellular | 3.2.1.51 | FUCA2 or FUCA1 | -
MAR07582 | H2O + PA6 => 6-deoxy-L-galactose + de-Fuc form of PA6 | lysosome | 3.2.1.51 | FUCA2 or FUCA1 | -
MAR07574 | de-Fuc form of PA6 + H2O => [protein]-L-asparagine + de-Fuc form of PA6 (wo peptide linkage) | lysosome | 3.5.1.26 | AGA | -
MAR07575 | de-Fuc form of PA6 (wo peptide linkage) + H2O => de-Fuc, GlcNAc removed PA6 (wo peptide linkage) + N-acetylglucosamine | lysosome | 3.2.1.96 | ENGASE | -
MAR07576 | de-Fuc, GlcNAc removed PA6 (wo peptide linkage) + 2 H2O => l2n2m2mn + 2 N-acetylneuraminate | lysosome | 3.4.16.5, 3.2.1.18, 3.2.1.23 | CTSA or NEU2 or NEU3 or GLB1 or NEU4 or NEU1 | -
MAR07577 | 2 H2O + l2n2m2mn => 2 galactose + n2m2mn | lysosome | 3.1.6.4, 3.2.1.18, 3.2.1.23, 3.4.16.5 | CTSA and GALNS and GLB1 and NEU1 | -
MAR07578 | 2 H2O + n2m2mn => (alpha-D-mannosyl)2-beta-D-mannosyl-N-acetylglucosamine + 2 N-acetylglucosamine | lysosome | 3.2.1.52 | HEXB or HEXD or HEXA | -
MAR07428 | (alpha-D-mannosyl)2-beta-D-mannosyl-N-acetylglucosamine + 2 H2O => beta-1,4-mannose-N-acetylglucosamine + 2 mannose | lysosome | 3.2.1.24 | MAN2B2 or MAN2B1 or MAN2C1 | -
MAR07429 | beta-1,4-mannose-N-acetylglucosamine + H2O => mannose + N-acetylglucosamine | lysosome | 3.2.1.25 | MANBA | -
MAR07585 | H2O + n2m2nmasn => [protein]-L-asparagine + n2m2nm | lysosome | 3.5.1.26 | AGA | -
MAR07586 | H2O + n2m2nm => n2m2nmn + N-acetylglucosamine | lysosome | - | ENGASE | -
MAR07587 | 3 H2O + n2m2nmn => (alpha-D-mannosyl)2-beta-D-mannosyl-N-acetylglucosamine + 3 N-acetylglucosamine | lysosome | 3.2.1.52 | HEXB or HEXD or HEXA | -
MAR01532 | PPi + trans,trans,cis-geranyl-geranyl-pp <=> dimethylallyl-PP + farnesyl-PP | cytosol | 2.5.1.10 | GGPS1 or FDPS | 9741684, 9054372
Farnesyltranstransferase (Trans, Trans, Cis-Geranylgeranyl Diphosphate-Generating) | farnesyl-PP + isopentenyl-pPP => PPi + trans,trans,cis-geranyl-geranyl-pp | cytosol | 6.3.2.17 | - | - Closed in the default model.
MAR07254 | 16 isopentenyl-pPP + trans,trans,cis-geranyl-geranyl-pp => dehydrodolichol-diphosphate + 16 PPi | cytosol | 2.5.1.87 | DHDDS | -
MAR07258 | dehydrodolichol-diphosphate + H2O => dehydrodolichol-phosphate + H+ + Pi | cytosol | - | - | -
MAR07259 | dehydrodolichol-phosphate + H2O => dehydrodolichol + Pi | cytosol | - | - | -
MAR07260 | dehydrodolichol + H+ + NADPH => dolichol + NADP+ | cytosol | - | - | -

Subsystem: N-glycan metabolism